One subsystem of B_thetaiotaomicron_VPI5482 (cumbof/muODE), a genome-scale metabolic model of an organism or community that the file does not name: 81 reactions and 10 genes.

1. Dodecanoyl-[acyl-carrier protein]:malonyl-CoA C-acyltransferase(decarboxylating, oxoacyl- and enoyl-reducing), EC 2.3.1.85, 2.3.1.86
   H+ + NADH + (2E)-Dodecenoyl-[acp] → NAD + Dodecanoyl-ACP  (cytosol)
   Genes: NC_004663_1_1593 or NC_004663_1_2842 or NC_004663_1_3641 or NC_004663_1_3855

2. dodecanoyl-[acyl-carrier-protein]:malonyl-[acyl-carrier-protein] C-acyltransferase (decarboxylating), EC 2.3.1.85, 2.3.1.86
   H+ + Dodecanoyl-ACP + Malonyl-acyl-carrierprotein- → CO2 + 3-oxotetradecanoyl-acp + ACP  (cytosol)
   Genes: NC_004663_1_125 or NC_004663_1_2842 or NC_004663_1_3443 or NC_004663_1_3641 or NC_004663_1_3855 or NC_004663_1_3938

3. (3R)-3-Hydroxytetradecanoyl-[acyl-carrier-protein]:NADP+ oxidoreductase, EC 2.3.1.85, 2.3.1.86
   NADP + HMA ⇌ H+ + NADPH + 3-oxotetradecanoyl-acp  (cytosol)
   Genes: NC_004663_1_2842 or NC_004663_1_3641 or NC_004663_1_3855

4. Dodecanoyl-[acyl-carrier-protein] hydrolase, EC 3.1.2.21
   H2O + Dodecanoyl-ACP → H+ + ACP + ddca  (cytosol)
   Genes: NC_004663_1_1124 or NC_004663_1_2568

5. (3R)-3-Hydroxybutanoyl-[acyl-carrier-protein] hydro-lyase, EC 4.2.1.59
   (R)-3-Hydroxybutanoyl-[acyl-carrier protein] → H2O + But-2-enoyl-[acyl-carrier protein]  (cytosol)
   Genes: NC_004663_1_4315

6. Butyryl-[acyl-carrier protein]:malonyl-CoA C-acyltransferase(decarboxylating, oxoacyl- and enoyl-reducing), EC 2.3.1.85, 2.3.1.86
   H+ + NADH + But-2-enoyl-[acyl-carrier protein] → NAD + Butyryl-ACP  (cytosol)
   Genes: NC_004663_1_1593 or NC_004663_1_2842 or NC_004663_1_3641 or NC_004663_1_3855

7. butyryl-[acyl-carrier protein]:malonyl-[acyl-carrier-protein] C-acyltransferase (decarboxylating), EC 2.3.1.85, 2.3.1.86
   H+ + Butyryl-ACP + Malonyl-acyl-carrierprotein- → CO2 + 3-Oxohexanoyl-[acp] + ACP  (cytosol)
   Genes: NC_004663_1_125 or NC_004663_1_2842 or NC_004663_1_3443 or NC_004663_1_3641 or NC_004663_1_3855 or NC_004663_1_3938

8. (3R)-3-Hydroxyhexanoyl-[acyl-carrier-protein]:NADP+ oxidoreductase, EC 2.3.1.85, 2.3.1.86
   NADP + D-3-Hydroxyhexanoyl-[acp] ⇌ H+ + NADPH + 3-Oxohexanoyl-[acp]  (cytosol)
   Genes: NC_004663_1_2842 or NC_004663_1_3641 or NC_004663_1_3855

9. 3-hydroxyacyl-[acyl-carrier-protein] dehydratase (n-C4:0), EC 4.2.1.59
   (R)-3-Hydroxyacyl-[acyl-carrier protein] ⇌ H2O + But-2-enoyl-[acyl-carrier protein]  (cytosol)
   Genes: NC_004663_1_4315

10. (3R)-3-Hydroxybutanoyl-[acyl-carrier-protein] hydro-lyase, EC 2.3.1.85, 2.3.1.86
   D-3-Hydroxyhexanoyl-[acp] ⇌ H2O + (2E)-Hexenoyl-[acp]  (cytosol)
   Genes: NC_004663_1_2842 or NC_004663_1_3641 or NC_004663_1_3855 or NC_004663_1_4315

11. Hexanoyl-[acyl-carrier protein]:malonyl-CoA C-acyltransferase(decarboxylating, oxoacyl- and enoyl-reducing), EC 2.3.1.85, 2.3.1.86
   H+ + NADH + (2E)-Hexenoyl-[acp] → NAD + Hexanoyl-ACP  (cytosol)
   Genes: NC_004663_1_1593 or NC_004663_1_2842 or NC_004663_1_3641 or NC_004663_1_3855

12. hexanoyl-[acyl-carrier protein]:malonyl-[acyl-carrier-protein] C-acyltransferase (decarboxylating), EC 2.3.1.85, 2.3.1.86
   H+ + Hexanoyl-ACP + Malonyl-acyl-carrierprotein- → CO2 + 3-oxooctanoyl-acp + ACP  (cytosol)
   Genes: NC_004663_1_125 or NC_004663_1_2842 or NC_004663_1_3443 or NC_004663_1_3641 or NC_004663_1_3855 or NC_004663_1_3938

13. (3R)-3-Hydroxyoctanoyl-[acyl-carrier-protein]:NADP+ oxidoreductase, EC 2.3.1.85, 2.3.1.86
   NADP + (R)-3-Hydroxyoctanoyl-[acyl-carrier protein] ⇌ H+ + NADPH + 3-oxooctanoyl-acp  (cytosol)
   Genes: NC_004663_1_2842 or NC_004663_1_3641 or NC_004663_1_3855

14. (3R)-3-Hydroxypalmitoyl-[acyl-carrier-protein] hydro-lyase, EC 2.3.1.85, 2.3.1.86
   R-3-hydroxypalmitoyl-acyl-carrierprotein- ⇌ H2O + (2E)-Hexadecenoyl-[acp]  (cytosol)
   Genes: NC_004663_1_2842 or NC_004663_1_3641 or NC_004663_1_3855 or NC_004663_1_4315

15. Hexadecanoyl-[acyl-carrier protein]:malonyl-CoA C-acyltransferase(decarboxylating, oxoacyl- and enoyl-reducing), EC 2.3.1.85, 2.3.1.86
   H+ + NADH + (2E)-Hexadecenoyl-[acp] → NAD + hexadecanoyl-acp  (cytosol)
   Genes: NC_004663_1_1593 or NC_004663_1_2842 or NC_004663_1_3641 or NC_004663_1_3855

16. trans hexadecenoyl-[acp] reductase, EC 1.3.1.9
   H+ + NADH + (2E)-Hexadecenoyl-[acp] → NAD + Palmitoyl-ACP  (cytosol)
   Genes: NC_004663_1_1593

17. 3-oxoacyl-[acyl-carrier-protein] synthase (n-C18:0), EC 2.3.1.179, 2.3.1.41
   H+ + Malonyl-acyl-carrierprotein- + Palmitoyl-ACP → CO2 + ACP + 3-Oxooctadecanoyl-[acyl-carrier protein]  (cytosol)
   Genes: NC_004663_1_3443

18. 3-oxoacyl-[acyl-carrier-protein] reductase (n-C18:0), EC 1.1.1.100
   H+ + NADPH + 3-Oxooctadecanoyl-[acyl-carrier protein] ⇌ NADP + R-3-Hydroxyoctadecanoyl-acyl-carrierprotein-  (cytosol)

19. 3-hydroxyacyl-[acyl-carrier-protein] dehydratase (n-C18:0), EC 4.2.1.59
   R-3-Hydroxyoctadecanoyl-acyl-carrierprotein- → H2O + trans-octadec-2-enoyl-[acyl-carrier protein]  (cytosol)
   Genes: NC_004663_1_4315

20. (3R)-3-Hydroxybutanoyl-[acyl-carrier-protein] hydro-lyase, EC 2.3.1.85, 2.3.1.86
   (R)-3-Hydroxyoctanoyl-[acyl-carrier protein] → H2O + (2E)-Octenoyl-[acp]  (cytosol)
   Genes: NC_004663_1_2842 or NC_004663_1_3641 or NC_004663_1_3855 or NC_004663_1_4315

21. Octanoyl-[acyl-carrier protein]:malonyl-CoA C-acyltransferase(decarboxylating, oxoacyl- and enoyl-reducing), EC 2.3.1.85, 2.3.1.86
   H+ + NADH + (2E)-Octenoyl-[acp] → NAD + Octanoyl-ACP  (cytosol)
   Genes: NC_004663_1_1593 or NC_004663_1_2842 or NC_004663_1_3641 or NC_004663_1_3855

22. Octanoyl-[acyl-carrier protein]:malonyl-[acyl-carrier-protein] C-acyltransferase (decarboxylating), EC 2.3.1.85, 2.3.1.86
   H+ + Octanoyl-ACP + Malonyl-acyl-carrierprotein- → CO2 + 3-oxodecanoyl-acp + ACP  (cytosol)
   Genes: NC_004663_1_125 or NC_004663_1_2842 or NC_004663_1_3443 or NC_004663_1_3641 or NC_004663_1_3855 or NC_004663_1_3938

23. (3R)-3-Hydroxydecanoyl-[acyl-carrier-protein]:NADP+ oxidoreductase, EC 2.3.1.85, 2.3.1.86
   H+ + NADPH + 3-oxodecanoyl-acp → NADP + (R)-3-Hydroxydecanoyl-[acyl-carrier protein]  (cytosol)
   Genes: NC_004663_1_2842 or NC_004663_1_3641 or NC_004663_1_3855

24. (3R)-3-Hydroxybutanoyl-[acyl-carrier-protein] hydro-lyase, EC 2.3.1.85, 2.3.1.86
   (R)-3-Hydroxydecanoyl-[acyl-carrier protein] ⇌ H2O + (2E)-Decenoyl-[acp]  (cytosol)
   Genes: NC_004663_1_2842 or NC_004663_1_3641 or NC_004663_1_3855 or NC_004663_1_4315

25. Decanoyl-[acyl-carrier protein]:malonyl-CoA C-acyltransferase(decarboxylating, oxoacyl- and enoyl-reducing), EC 2.3.1.85, 2.3.1.86
   H+ + NADH + (2E)-Decenoyl-[acp] → NAD + Decanoyl-ACP  (cytosol)
   Genes: NC_004663_1_1593 or NC_004663_1_2842 or NC_004663_1_3641 or NC_004663_1_3855

26. Decanoyl-[acyl-carrier protein]:malonyl-[acyl-carrier-protein] C-acyltransferase (decarboxylating), EC 2.3.1.85, 2.3.1.86
   H+ + Decanoyl-ACP + Malonyl-acyl-carrierprotein- → CO2 + 3-oxododecanoyl-acp + ACP  (cytosol)
   Genes: NC_004663_1_125 or NC_004663_1_2842 or NC_004663_1_3443 or NC_004663_1_3641 or NC_004663_1_3855 or NC_004663_1_3938

27. (3R)-3-Hydroxydodecanoyl-[acyl-carrier-protein]:NADP+ oxidoreductase, EC 2.3.1.85, 2.3.1.86
   NADP + D-3-Hydroxydodecanoyl-[acp] ⇌ H+ + NADPH + 3-oxododecanoyl-acp  (cytosol)
   Genes: NC_004663_1_2842 or NC_004663_1_3641 or NC_004663_1_3855

28. fatty-acyl-ACP hydrolase, EC 3.1.2.14
   H2O + Decanoyl-ACP → H+ + ACP + Decanoate  (cytosol)

29. fatty-acyl-ACP hydrolase, EC 3.1.2.14
   H2O + Octanoyl-ACP → H+ + ACP + octanoate  (cytosol)

30. (3R)-3-Hydroxypalmitoyl-[acyl-carrier-protein] hydro-lyase, EC 2.3.1.85, 2.3.1.86
   HMA ⇌ H2O + (2E)-Tetradecenoyl-[acp]  (cytosol)
   Genes: NC_004663_1_2842 or NC_004663_1_3641 or NC_004663_1_3855 or NC_004663_1_4315

31. Tetradecanoyl-[acyl-carrier protein]:malonyl-CoA C-acyltransferase(decarboxylating, oxoacyl- and enoyl-reducing), EC 2.3.1.85, 2.3.1.86
   H+ + NADH + (2E)-Tetradecenoyl-[acp] → NAD + Myristoyl-ACP  (cytosol)
   Genes: NC_004663_1_1593 or NC_004663_1_2842 or NC_004663_1_3641 or NC_004663_1_3855

32. Tetradecanoyl-[acyl-carrier protein]:malonyl-[acyl-carrier-protein] C-acyltransferase (decarboxylating), EC 2.3.1.85, 2.3.1.86
   H+ + Myristoyl-ACP + Malonyl-acyl-carrierprotein- → CO2 + 3-oxohexadecanoyl-acp + ACP  (cytosol)
   Genes: NC_004663_1_125 or NC_004663_1_2842 or NC_004663_1_3443 or NC_004663_1_3641 or NC_004663_1_3855 or NC_004663_1_3938

33. (3R)-3-Hydroxypalmitoyl-[acyl-carrier-protein]:NADP+ oxidoreductase, EC 2.3.1.85, 2.3.1.86
   NADP + R-3-hydroxypalmitoyl-acyl-carrierprotein- ⇌ H+ + NADPH + 3-oxohexadecanoyl-acp  (cytosol)
   Genes: NC_004663_1_2842 or NC_004663_1_3641 or NC_004663_1_3855

34. fatty-acyl-ACP hydrolase, EC 3.1.2.14
   H2O + Myristoyl-ACP → H+ + ACP + Myristic acid  (cytosol)

35. (3R)-3-Hydroxybutanoyl-[acyl-carrier protein]:NADP+ oxidoreductase, EC 2.3.1.85, 2.3.1.86
   NADP + (R)-3-Hydroxybutanoyl-[acyl-carrier protein] ⇌ H+ + NADPH + Acetoacetyl-ACP  (cytosol)
   Genes: NC_004663_1_2842 or NC_004663_1_3641 or NC_004663_1_3855

36. Acyl-[acyl-carrier-protein]:malonyl-[acyl-carrier-protein] C-acyltransferase (decarboxylating), EC 2.3.1.85, 2.3.1.86
   H+ + Malonyl-acyl-carrierprotein- + Acetyl-ACP → CO2 + Acetoacetyl-ACP + ACP  (cytosol)
   Genes: NC_004663_1_125 or NC_004663_1_2842 or NC_004663_1_3443 or NC_004663_1_3641 or NC_004663_1_3855 or NC_004663_1_3938

37. 4-methyl-3-oxo-hexanoyl-ACP:NADP+ oxidoreductase, EC 1.1.1.100
   H+ + NADPH + 4-methyl-3-oxo-hexanoyl-ACP ⇌ NADP + 4-methyl-3-hydroxy-hexanoyl-ACP  (cytosol)

38. 6-methyl-3-oxo-octanoyl-ACP:NADP+ oxidoreductase, EC 1.1.1.100
   H+ + NADPH + 6-methyl-3-oxo-octanoyl-ACP ⇌ NADP + 6-methyl-3-hydroxy-octanoyl-ACP  (cytosol)

39. 8-methyl-3-oxo-decanoyl-ACP:NADP+ oxidoreductase, EC 1.1.1.100
   H+ + NADPH + 8-methyl-3-oxo-decanoyl-ACP ⇌ NADP + 8-methyl-3-hydroxy-decanoyl-ACP  (cytosol)

40. 10-methyl-3-oxo-dodecanoyl-ACP:NADP+ oxidoreductase, EC 1.1.1.100
   H+ + NADPH + 10-methyl-3-oxo-dodecanoyl-ACP ⇌ NADP + 10-methyl-3-hydroxy-dodecanoyl-ACP  (cytosol)

41. 12-methyl-3-oxo-tetra-decanoyl-ACP:NADP+ oxidoreductase, EC 1.1.1.100
   H+ + NADPH + 12-methyl-3-oxo-tetra-decanoyl-ACP ⇌ NADP + 12-methyl-3-hydroxy-tetra-decanoyl-ACP  (cytosol)

42. 14-methyl-3-oxo-hexa-decanoyl-ACP:NADP+ oxidoreductase, EC 1.1.1.100
   H+ + NADPH + 14-methyl-3-oxo-hexa-decanoyl-ACP ⇌ NADP + 14-methyl-3-hydroxy-hexa-decanoyl-ACP  (cytosol)

43. 5-methyl-3-oxo-hexanoyl-ACP:NADP+ oxidoreductase, EC 1.1.1.100
   H+ + NADPH + 5-methyl-3-oxo-hexanoyl-ACP ⇌ NADP + 5-methyl-3-hydroxy-hexanoyl-ACP  (cytosol)

44. 7-methyl-3-oxo-octanoyl-ACP:NADP+ oxidoreductase, EC 1.1.1.100
   H+ + NADPH + 7-methyl-3-oxo-octanoyl-ACP ⇌ NADP + 7-methyl-3-hydroxy-octanoyl-ACP  (cytosol)

45. 9-methyl-3-oxo-decanoyl-ACP:NADP+ oxidoreductase, EC 1.1.1.100
   H+ + NADPH + 9-methyl-3-oxo-decanoyl-ACP ⇌ NADP + 9-methyl-3-hydroxy-decanoyl-ACP  (cytosol)

46. 11-methyl-3-oxo-dodecanoyl-ACP:NADP+ oxidoreductase, EC 1.1.1.100
   H+ + NADPH + 11-methyl-3-oxo-dodecanoyl-ACP ⇌ NADP + 11-methyl-3-hydroxy-dodecanoyl-ACP  (cytosol)

47. 13-methyl-3-oxo-tetra-decanoyl-ACP:NADP+ oxidoreductase, EC 1.1.1.100
   H+ + NADPH + 13-methyl-3-oxo-tetra-decanoyl-ACP ⇌ NADP + 13-methyl-3-hydroxy-tetra-decanoyl-ACP  (cytosol)

48. 15-methyl-3-oxo-hexa-decanoyl-ACP:NADP+ oxidoreductase, EC 1.1.1.100
   H+ + NADPH + 15-methyl-3-oxo-hexa-decanoyl-ACP ⇌ NADP + 15-methyl-3-hydroxy-hexa-decanoyl-ACP  (cytosol)

49. 4-methyl-3-oxo-pentanoyl-ACP:NADP+ oxidoreductase, EC 1.1.1.100
   H+ + NADPH + 4-methyl-3-oxo-pentanoyl-ACP ⇌ NADP + 4-methyl-3-hydroxy-pentanoyl-ACP  (cytosol)

50. 6-methyl-3-oxo-heptanoyl-ACP:NADP+ oxidoreductase, EC 1.1.1.100
   H+ + NADPH + 6-methyl-3-oxo-heptanoyl-ACP ⇌ NADP + 6-methyl-3-hydroxy-heptanoyl-ACP  (cytosol)

51. 8-methyl-3-oxo-nonanoyl-ACP:NADP+ oxidoreductase, EC 1.1.1.100
   H+ + NADPH + 8-methyl-3-oxo-nonanoyl-ACP ⇌ NADP + 8-methyl-3-hydroxy-nonanoyl-ACP  (cytosol)

52. 10-methyl-3-oxo-undecanoyl-ACP:NADP+ oxidoreductase, EC 1.1.1.100
   H+ + NADPH + 10-methyl-3-oxo-undecanoyl-ACP ⇌ NADP + 10-methyl-3-hydroxy-undecanoyl-ACP  (cytosol)

53. 12-methyl-3-oxo-tridecanoyl-ACP:NADP+ oxidoreductase, EC 1.1.1.100
   H+ + NADPH + 12-methyl-3-oxo-tridecanoyl-ACP ⇌ NADP + 12-methyl-3-hydroxy-tridecanoyl-ACP  (cytosol)

54. 14-methyl-3-oxo-pentadecanoyl-ACP:NADP+ oxidoreductase, EC 1.1.1.100
   H+ + NADPH + 14-methyl-3-oxo-pentadecanoyl-ACP ⇌ NADP + 14-methyl-3-hydroxy-pentadecanoyl-ACP  (cytosol)

55. 3-Hydroxyoctodecanoyl-ACP:NADP+ oxidoreductase, EC 1.1.1.100
   H+ + NADPH + 3-Oxooctodecanoyl-ACP ⇌ NADP + 3-Hydroxyoctodecanoyl-ACP  (cytosol)

56. acyl-[acyl-carrier-protein]:NAD+ oxidoreductase, EC 1.3.1.9
   H+ + NADH + trans-2,3-Dehydroacyl-[acyl-carrier protein] → NAD + Acyl-[acyl-carrier protein]  (cytosol)
   Genes: NC_004663_1_1593

57. (3R)-3-Hydroxypalmitoyl-[acyl-carrier protein] hydro-lyase, EC 4.2.1.59
   R-3-hydroxypalmitoyl-acyl-carrierprotein- ⇌ H2O + 2-Hexadecenoyl-[acyl-carrier protein]  (cytosol)
   Genes: NC_004663_1_4315

58. rxn07579, EC 1.3.1.9
   H+ + NADH + (2E)-Octadecenoyl-[acp] → NAD + Stearoyl-[acyl-carrier protein]  (cytosol)
   Genes: NC_004663_1_1593

59. RXN-9548, EC 3.1.2.14
   H2O + Stearoyl-[acyl-carrier protein] → H+ + ACP + ocdca  (cytosol)

60. 3-oxoacyl-[acyl-carrier-protein] synthase (n-C12:1), EC 2.3.1.179, 2.3.1.41
   H+ + Malonyl-acyl-carrierprotein- + cis-dec-3-enoyl-[acyl-carrier protein] → CO2 + ACP + 3-oxo-cis-dodec-5-enoyl-[acyl-carrier protein]  (cytosol)
   Genes: NC_004663_1_3443

61. 3-oxoacyl-[acyl-carrier-protein] reductase (n-C12:1), EC 1.1.1.100
   H+ + NADPH + 3-oxo-cis-dodec-5-enoyl-[acyl-carrier protein] ⇌ NADP + (R)-3-hydroxy-cis-dodec-5-enoyl-[acyl-carrier protein]  (cytosol)

62. 3-hydroxyacyl-[acyl-carrier-protein] dehydratase (n-C12:1), EC 4.2.1.59
   (R)-3-hydroxy-cis-dodec-5-enoyl-[acyl-carrier protein] → H2O + trans-3-cis-5-dodecenoyl-[acyl-carrier protein]  (cytosol)
   Genes: NC_004663_1_4315

63. enoyl-[acyl-carrier-protein] reductase (NADH) (n-C12:1), EC 1.3.1.9
   H+ + NADH + trans-3-cis-5-dodecenoyl-[acyl-carrier protein] ⇌ NAD + cis-dodec-5-enoyl-[acyl-carrier protein]  (cytosol)
   Genes: NC_004663_1_1593

64. 3-oxoacyl-[acyl-carrier-protein] synthase (n-C14:1), EC 2.3.1.179, 2.3.1.41
   H+ + Malonyl-acyl-carrierprotein- + cis-dodec-5-enoyl-[acyl-carrier protein] → CO2 + ACP + 3-oxo-cis-myristol-7-eoyl-[acyl-carrier protein]  (cytosol)
   Genes: NC_004663_1_3443

65. 3-oxoacyl-[acyl-carrier-protein] reductase (n-C14:1), EC 1.1.1.100
   H+ + NADPH + 3-oxo-cis-myristol-7-eoyl-[acyl-carrier protein] ⇌ NADP + (R)-3-hydroxy-cis-myristol-7-eoyl-[acyl-carrier protein]  (cytosol)

66. 3-hydroxyacyl-[acyl-carrier-protein] dehydratase (n-C14:1), EC 4.2.1.59
   (R)-3-hydroxy-cis-myristol-7-eoyl-[acyl-carrier protein] → H2O + trans-3-cis-7-myristoleoyl-[acyl-carrier protein]  (cytosol)
   Genes: NC_004663_1_4315

67. enoyl-[acyl-carrier-protein] reductase (NADH) (n-C14:1), EC 1.3.1.9
   H+ + NADH + trans-3-cis-7-myristoleoyl-[acyl-carrier protein] ⇌ NAD + Tetradecenoyl-ACP  (cytosol)
   Genes: NC_004663_1_1593

68. 3-oxoacyl-[acyl-carrier-protein] synthase (n-C16:1), EC 2.3.1.179, 2.3.1.41
   H+ + Malonyl-acyl-carrierprotein- + Tetradecenoyl-ACP → CO2 + ACP + 3-oxo-cis-palm-9-eoyl-[acyl-carrier protein]  (cytosol)
   Genes: NC_004663_1_3443

69. 3-oxoacyl-[acyl-carrier-protein] reductase (n-C16:1), EC 1.1.1.100
   H+ + NADPH + 3-oxo-cis-palm-9-eoyl-[acyl-carrier protein] ⇌ NADP + (R)-3-hydroxy-cis-palm-9-eoyl-[acyl-carrier protein]  (cytosol)

70. 3-hydroxyacyl-[acyl-carrier-protein] dehydratase (n-C16:1), EC 4.2.1.59
   (R)-3-hydroxy-cis-palm-9-eoyl-[acyl-carrier protein] → H2O + trans-3-cis-9-palmitoleoyl-[acyl-carrier protein]  (cytosol)
   Genes: NC_004663_1_4315

71. enoyl-[acyl-carrier-protein] reductase (NADH) (n-C16:1), EC 1.3.1.9
   H+ + NADH + trans-3-cis-9-palmitoleoyl-[acyl-carrier protein] ⇌ NAD + Hexadecenoyl-ACP  (cytosol)
   Genes: NC_004663_1_1593

72. 3-oxoacyl-[acyl-carrier-protein] synthase (n-C18:1), EC 2.3.1.179, 2.3.1.41
   H+ + Malonyl-acyl-carrierprotein- + Hexadecenoyl-ACP → CO2 + ACP + 3-oxo-cis-vacc-11-enoyl-[acyl-carrier protein]  (cytosol)
   Genes: NC_004663_1_3443

73. 3-oxoacyl-[acyl-carrier-protein] reductase (n-C18:1), EC 1.1.1.100
   H+ + NADPH + 3-oxo-cis-vacc-11-enoyl-[acyl-carrier protein] ⇌ NADP + (R)-3-hydroxy-cis-vacc-11-enoyl-[acyl-carrier protein]  (cytosol)

74. 3-hydroxyacyl-[acyl-carrier-protein] dehydratase (n-C18:1), EC 4.2.1.59
   (R)-3-hydroxy-cis-vacc-11-enoyl-[acyl-carrier protein] → H2O + trans-3-cis-11-vacceoyl-[acyl-carrier protein]  (cytosol)
   Genes: NC_004663_1_4315

75. enoyl-[acyl-carrier-protein] reductase (NADH) (n-C18:1), EC 1.3.1.9
   H+ + NADH + trans-3-cis-11-vacceoyl-[acyl-carrier protein] ⇌ NAD + Octadecenoyl-ACP  (cytosol)
   Genes: NC_004663_1_1593

76. fatty-acyl-ACP hydrolase, EC 3.1.2.14
   H2O + Octadecanoyl-ACP → H+ + ACP + ocdca  (cytosol)

77. b-ketoacyl synthetase (Iso-C14:0), EC 2.3.1.179, 2.3.1.41
   12 H+ + 8 NADPH + 4 Malonyl-acyl-carrierprotein- + Iso-C6:0 ACP → 4 CO2 + 4 H2O + 8 NADP + 4 ACP + Iso-C14:0 ACP  (cytosol)
   Genes: NC_004663_1_3443

78. b-ketoacyl synthetase (Iso-C15:0), EC 2.3.1.179, 2.3.1.41
   12 H+ + 8 NADPH + 4 Malonyl-acyl-carrierprotein- + Iso-C7:0 ACP → 4 CO2 + 4 H2O + 8 NADP + 4 ACP + iso-C15:0 ACP  (cytosol)
   Genes: NC_004663_1_3443

79. b-ketoacyl synthetase (C15:0), EC 2.3.1.179, 2.3.1.41
   15 H+ + 10 NADPH + 5 Malonyl-acyl-carrierprotein- + Fatty Acid (n-C5:0 ACP) → 5 CO2 + 5 H2O + 10 NADP + 5 ACP + pentadecanoyl-ACP (n-C15:0ACP)  (cytosol)
   Genes: NC_004663_1_3443

80. b-ketoacyl synthetase (Iso-C16:0), EC 2.3.1.179, 2.3.1.41
   15 H+ + 10 NADPH + 5 Malonyl-acyl-carrierprotein- + Iso-C6:0 ACP → 5 CO2 + 5 H2O + 10 NADP + 5 ACP + Iso-C16:0 ACP  (cytosol)
   Genes: NC_004663_1_3443

81. b-ketoacyl synthetase (C17:0), EC 2.3.1.179, 2.3.1.41
   18 H+ + 12 NADPH + 6 Malonyl-acyl-carrierprotein- + Fatty Acid (n-C5:0 ACP) → 6 CO2 + 6 H2O + 12 NADP + 6 ACP + heptadecanoyl-ACP (n-C17:0ACP)  (cytosol)
   Genes: NC_004663_1_3443

Subsystem: palmitoleate biosynthesis I (from (5Z)-dodec-5-enoate)